One subsystem of The Consensus Genome-Scale Metabolic Model of Yeast (kaistsystemsbiology/MEResource), a genome-scale metabolic model of Saccharomyces cerevisiae S288C: 23 reactions and 40 genes.
The model file names no subsystems; reactions are grouped by the subsystem or pathway that their identifiers have in BiGG, VMH, KEGG or MetaCyc, so a group may be only a fragment of its pathway.

- acetate + ATP + CoA -> acetyl-CoA + AMP + diphosphate in the nucleus. acetyl-CoA synthetase nuclear (EC 6.2.1.1), encoded by ACS2 [YLR153C]. PMID 16857587.
- acetaldehyde + H2O + NAD -> acetate + 2 H+ + NADH in the mitochondrion. aldehyde dehydrogenase (acetylaldehyde, NAD) (EC 1.2.1.5), encoded by ALD4 [YOR374W]. PMID 15256563.
- glycogen + phosphate -> D-glucose 1-phosphate in the cytoplasm. glycogen phosphorylase (EC 2.4.1.1), encoded by GPH1 [YPR160W].
- ATP + D-glucose -> ADP + D-glucose 6-phosphate + H+ in the cytoplasm. hexokinase (D-glucose:ATP) (EC 2.7.1.1, 2.7.1.2), encoded by NGK1 [YLR446W] or GLK1 [YCL040W] or HXK1 [YFR053C] or HXK2 [YGL253W] or EMI2 [YDR516C]. PMID 6394965.
- D-glucose 6-phosphate <-> D-fructose 6-phosphate in the cytoplasm. glucose-6-phosphate isomerase (EC 5.3.1.9), encoded by PGI1 [YBR196C]. PMID 8435847.
- ATP + D-fructose 6-phosphate -> ADP + D-fructose 1,6-bisphosphate + H+ in the cytoplasm. phosphofructokinase (EC 2.7.1.11), encoded by PFK2 [YMR205C] or (PFK1 [YGR240C] and PFK2 [YMR205C]). PMID 3007939.
- D-fructose 1,6-bisphosphate + H2O -> D-fructose 6-phosphate + phosphate in the cytoplasm. fructose-bisphosphatase (EC 3.1.3.11), encoded by FBP1 [YLR377C].
- D-fructose 1,6-bisphosphate <-> dihydroxyacetone phosphate + glyceraldehyde 3-phosphate in the cytoplasm. fructose-bisphosphate aldolase (EC 4.1.2.13), encoded by FBA1 [YKL060C]. PMID 8435847.
- dihydroxyacetone phosphate <-> glyceraldehyde 3-phosphate in the cytoplasm. triose-phosphate isomerase (EC 5.3.1.1), encoded by TPI1 [YDR050C]. PMID 6759603.
- glyceraldehyde 3-phosphate + NAD + phosphate <-> 1,3-bisphospho-D-glycerate + H+ + NADH in the cytoplasm. glyceraldehyde-3-phosphate dehydrogenase (EC 1.2.1.12), encoded by TDH3 [YGR192C] or TDH1 [YJL052W] or TDH2 [YJR009C]. PMID 3905788.
- 1,3-bisphospho-D-glycerate <-> 2,3-bisphospho-D-glyceric acid + H+ in the cytoplasm. diphosphoglyceromutase (EC 5.4.2.11), encoded by GPM1 [YKL152C]. PMID 6313356.
- 1,3-bisphospho-D-glycerate + ADP <-> 3-phosphonato-D-glycerate(3-) + ATP in the cytoplasm. phosphoglycerate kinase (EC 2.7.2.3), encoded by PGK1 [YCR012W]. PMID 6347186.
- 3-phosphonato-D-glycerate(3-) <-> 2-phospho-D-glyceric acid in the cytoplasm. phosphoglycerate mutase (EC 5.4.2.11), encoded by YOR283W or GPM1 [YKL152C]. PMID 3033435.
- 2-phospho-D-glyceric acid <-> H2O + phosphoenolpyruvate in the cytoplasm. enolase (EC 4.2.1.11), encoded by ERR2 [YPL281C] or ENO1 [YGR254W] or ENO2 [YHR174W] or ERR3 [YMR323W] or ERR1 [YOR393W]. PMID 7520111.
- ADP + H+ + phosphoenolpyruvate -> ATP + pyruvate in the cytoplasm. pyruvate kinase (EC 2.7.1.40), encoded by CDC19 [YAL038W] or PYK2 [YOR347C]. PMID 6185493.
- (S)-malate + NAD <-> H+ + NADH + oxaloacetate in the peroxisome. malate dehydrogenase, peroxisomal (EC 1.1.1.37), encoded by MDH3 [YDL078C]. PMID 9175438.
- CoA + NAD + pyruvate -> acetyl-CoA + CO2 + NADH in the mitochondrion. pyruvate dehydrogenase (EC 1.2.4.1, 1.8.1.4, 2.3.1.12), encoded by PDB1 [YBR221C] and PDA1 [YER178W] and LPD1 [YFL018C] and PDX1 [YGR193C] and LAT1 [YNL071W]. PMID 8433986.
- acetaldehyde + H2O + NAD -> acetate + 2 H+ + NADH in the cytoplasm. acetaldehyde dehydrogenase (EC 1.2.1.3), encoded by HFD1 [YMR110C] or ALD2 [YMR170C] or ALD5 [YER073W] or ALD4 [YOR374W].
- ATP + beta-D-Glucose -> ADP + H+ + beta-D-Glucose 6-phosphate in the cytoplasm. ATP:beta-D-glucose 6-phosphotransferase (EC 2.7.1.1), encoded by NGK1 [YLR446W].
- alpha-D-Glucose 6-phosphate <-> beta-D-Glucose 6-phosphate in the cytoplasm. alpha-D-Glucose 6-phosphate ketol-isomerase (EC 5.1.3.15), encoded by YMR099C.
- ATP + alpha-D-Glucose -> ADP + H+ + alpha-D-Glucose 6-phosphate in the cytoplasm. ATP:alpha-D-glucose 6-phosphotransferase (EC 2.7.1.1), encoded by NGK1 [YLR446W].
- H+ + NADH + propanal -> NAD + propanol in the cytoplasm. aldehyde dehydrogenase (1-propanol, NAD) (EC 1.1.1.-, 1.1.1.1, 1.1.1.284), encoded by ADH5 [YBR145W] or SFA1 [YDL168W] or ADH1 [YOL086C].
- H+ + NADH + methional -> NAD + methionol in the cytoplasm. aldehyde dehydrogenase (methionol, NAD) (EC 1.1.1.-, 1.1.1.1, 1.1.1.284), encoded by ADH5 [YBR145W] or SFA1 [YDL168W] or ADH1 [YOL086C].

Subsystem: Glycolysis / Gluconeogenesis